Nitrogen metabolism in Streptomyces rubidus CGMCC 4 2026
Subsystem of EMBL GEMs Streptomyces rubidus CGMCC 4 2026, a genome-scale metabolic model of Streptomyces rubidus CGMCC 4 2026. It holds 13 reactions and 9 genes.
The model file names no subsystems; reactions are grouped by the subsystem or pathway that their identifiers have in BiGG, VMH, KEGG or MetaCyc, so a group may be only a fragment of its pathway.

- Agmatine + H2O -> H+ + Ammonium + N-Carbamoylputrescine in the cytosol. Agmatine deaminase (EC 3.5.3.12), no gene assigned.
- 2 H+ + 2 H2O + N-Carbamoylputrescine -> Bicarbonate + Ammonium + Putrescine in the cytosol. N-carbamoylputrescine amidohydrolase, encoded by WP_075016996.1.
- Allantoin + H2O -> Allantoate + H+ in the cytosol. Allantoinase (EC 3.5.2.5), encoded by WP_069466251.1.
- ATP + CO2 + Ammonium <-> ADP + Carbamoyl phosphate + 2 H+ in the cytosol. Carbamate kinase (EC 2.7.2.2), encoded by WP_075017413.1.
- CO2 + 5,10-Methylenetetrahydrofolate + NADH + Ammonium -> Glycine + NAD+ + 5,6,7,8-Tetrahydrofolate in the cytosol. GLYCL 2 (EC 2.1.2.10), encoded by WP_075017923.1.
- CO2 + H2O <-> Carbonic acid in the cytosol. Carboxylic acid dissociation, encoded by WP_079138372.1.
- Ubiquinol-8 [cytosol] + Nitrate [periplasm] -> Ubiquinone-8 [cytosol] + H2O [periplasm] + Nitrite [periplasm]. Nitrate reductase (Ubiquinol-8), no gene assigned.
- 3 Ubiquinol-8 [cytosol] + 2 H+ [periplasm] + Nitrite [periplasm] -> 3 Ubiquinone-8 [cytosol] + 2 H2O [periplasm] + Ammonium [periplasm]. Nitrite Reductase (Ubiquinole-8, periplasm), no gene assigned.
- NADH + 2 Nitric oxide + 2 O2 -> H+ + NAD+ + 2 Nitrate in the cytosol. Nitric oxide dioxygenase (EC 1.14.12.17), encoded by WP_079138290.1.
- NADPH + 2 Nitric oxide + 2 O2 -> H+ + NADP+ + 2 Nitrate in the cytosol. Nitric oxide dioxygenase (EC 1.14.12.17), encoded by WP_079138290.1.
- 4 H+ + 3 NADH + Nitrite -> H2O + 3 NAD+ + Ammonium hydroxide in the cytosol. Nitrite reductase (NADH), encoded by WP_069464098.1 and WP_069465340.1 and WP_069465341.1.
- 4 H+ + 3 NADPH + Nitrite -> H2O + 3 NADP+ + Ammonium hydroxide in the cytosol. Nitrite reductase (NADPH) (EC 1.7.1.4), encoded by WP_069464098.1 and WP_069465340.1 and WP_069465341.1.
- 2 H+ + H2O + (-)-Ureidoglycolate -> CO2 + Glyoxylate + 2 Ammonium in the cytosol. Ureidoglycolate hydrolase (EC 3.5.3.19), no gene assigned.